Path2Models BMID000000142582: genome-scale metabolic model of Bartonella quintana RM-11
Generated automatically from KEGG and MetaCyc with the SuBliMinaL Toolbox for the Path2Models project (PMID 24180668). The file also holds 590 placeholder transport steps without genes, one for each metabolite, which are not listed.

The model has 524 reactions, 1122 metabolites and 291 genes. Metabolites by compartment: intracellular 545, extracellular 544, biomass 33.
The model assigns no subsystems; reactions are grouped by the KEGG pathway of their KEGG reaction, so a group may be only a fragment of its pathway. Arrows are two-way because the pipeline did not curate directions.

Subsystems (reactions, genes):
- Purine metabolism: 50, 42
- Fatty acid biosynthesis: 42, 15
- Pyrimidine metabolism: 37, 34
- Arginine and proline metabolism: 26, 16
- Glycolysis / Gluconeogenesis: 23, 21
- Pyruvate metabolism: 23, 25
- Citrate cycle (TCA cycle): 22, 19
- Aminoacyl-tRNA biosynthesis: 22, 25
- Phenylalanine, tyrosine and tryptophan biosynthesis: 21, 10
- One carbon pool by folate: 20, 10
- Carbon fixation in photosynthetic organisms: 18, 13
- Carbon fixation pathways in prokaryotes: 18, 29
- Pentose phosphate pathway: 17, 13
- Alanine, aspartate and glutamate metabolism: 17, 12
- Ubiquinone and other terpenoid-quinone biosynthesis: 16, 8
- Glycerophospholipid metabolism: 16, 11
- Pantothenate and CoA biosynthesis: 16, 10
- Lysine biosynthesis: 15, 14
- Amino sugar and nucleotide sugar metabolism: 14, 10
- Methane metabolism: 13, 15
- Glycine, serine and threonine metabolism: 13, 13
- Valine, leucine and isoleucine biosynthesis: 13, 3
- Peptidoglycan biosynthesis: 13, 9
- Folate biosynthesis: 13, 3
- Reactions with no subsystem: 12, 19
- Terpenoid backbone biosynthesis: 12, 7
- Cysteine and methionine metabolism: 11, 8
- Valine, leucine and isoleucine degradation: 10, 8
- Lipopolysaccharide biosynthesis: 10, 9
- Thiamine metabolism: 10, 10
- Biotin metabolism: 10, 9
- Glyoxylate and dicarboxylate metabolism: 9, 9
- Glutathione metabolism: 9, 9
- Riboflavin metabolism: 9, 5
- Fructose and mannose metabolism: 8, 4
- Vitamin B6 metabolism: 8, 4
- Nicotinate and nicotinamide metabolism: 8, 5
- Porphyrin and chlorophyll metabolism: 8, 9
- D-Glutamine and D-glutamate metabolism: 6, 7
- Propanoate metabolism: 5, 7
- Biosynthesis of unsaturated fatty acids: 5, 8
- Nitrogen metabolism: 5, 4
- Selenocompound metabolism: 5, 3
- Inositol phosphate metabolism: 4, 3
- Starch and sucrose metabolism: 4, 4
- Butanoate metabolism: 4, 10
- Phenylalanine metabolism: 4, 1
- Lipoic acid metabolism: 4, 2
- Cyanoamino acid metabolism: 3, 3
- Glucosinolate biosynthesis: 3, 1
- Tyrosine metabolism: 3, 1
- Carotenoid biosynthesis: 3, 1
- Galactose metabolism: 2, 2
- Pentose and glucuronate interconversions: 2, 2
- C5-Branched dibasic acid metabolism: 2, 3
- Lysine degradation: 2, 2
- Novobiocin biosynthesis: 2, 2
- Tropane, piperidine and pyridine alkaloid biosynthesis: 2, 1
- Isoquinoline alkaloid biosynthesis: 2, 1
- D-Alanine metabolism: 2, 2
- Streptomycin biosynthesis: 2, 3
- Glycerolipid metabolism: 2, 3
- Taurine and hypotaurine metabolism: 1, 2
- Tetracycline biosynthesis: 1, 4
- Aflatoxin biosynthesis: 1, 4
- beta-Alanine metabolism: 1, 1
- Histidine metabolism: 1, 1
- Zeatin biosynthesis: 1, 1
- Biosynthesis of ansamycins: 1, 1
- Toluene degradation: 1, 1

Biomass reaction BIOMASS_REACTION: glycine + L-tyrosine zwitterion + L-aspartate(1-) + L-lysinium(1+) + L-threonine zwitterion + L-isoleucine zwitterion + L-leucine zwitterion + L-valine zwitterion + L-argininium(1+) + L-asparagine zwitterion + glutamate(1-) + L-glutamine zwitterion + L-proline + L-histidine zwitterion + L-alanine zwitterion + L-serine + L-cysteine zwitterion + L-methionine zwitterion + L-phenylalanine + L-tryptophan zwitterion + AMP + GMP(3-) + CMP + UMP(2-) + dAMP + dGMP(2-) + dCMP(2-) + dTMP + glycogen + ATP => ADP + phosphate + biomass